Lreu_ca_gp_0531 (Lactobacillus_reuteri_MM41A_GEM): Butanoate metabolism
Organism: Limosilactobacillus reuteri
5 reactions and 2 genes.
The model file names no subsystems; reactions are grouped by the subsystem or pathway that their identifiers have in BiGG, VMH, KEGG or MetaCyc, so a group may be only a fragment of its pathway.

reaction | equation | compartment | EC | gene rule | PMID
Acetoin dehydrogenase | R Acetoin + NAD+ -> Diacetyl + H+ + NADH | cytosol | 1.1.1.303 | G_MBLCLPDI_01601 | -
Acetoin dehydrogenase | R Acetoin + NADP+ -> Diacetyl + H+ + NADPH | cytosol | - | G_MBLCLPDI_01601 | -
Butyrate kinase | ATP + Butyrate (n-C4:0) -> ADP + Butanoyl phosphate | cytosol | 2.7.2.7 | - | -
Phosphate butyryltransferase | Butanoyl-CoA + Phosphate <-> Butanoyl phosphate + CoA | cytosol | 2.3.1.19 | G_MBLCLPDI_00439 | -
HCO3 equilibration reaction | CO2 + H2O <-> H+ + Bicarbonate | cytosol | 4.2.1.1 | unknown gene | -

Genes: G_MBLCLPDI_01601, G_MBLCLPDI_00439